Alternate Carbon and Nitrogen source, D Amino acids Metabolism in an organism or community that the file does not name
Subsystem of Cola (uditakankananonononono/mega27-02-virtual-cell), a genome-scale metabolic model of an organism or community that the file does not name. It holds 7 reactions and 1 gene.
The model file names no subsystems; reactions are grouped by the subsystem or pathway that their identifiers have in BiGG, VMH, KEGG or MetaCyc, so a group may be only a fragment of its pathway.

1. D Amino acid dehydrogenase  arg D
   D-Arginine + Flavin adenine dinucleotide oxidized + H2O -> 2-Oxoarginine + Flavin adenine dinucleotide reduced + Ammonium  (cytosol)
   Genes: Echvi_3950

2. D Amino acid dehydrogenase  D met
   Flavin adenine dinucleotide oxidized + H2O + D-Methionine -> 2-keto-4-methylthiobutyrate + Flavin adenine dinucleotide reduced + Ammonium  (cytosol)
   Genes: Echvi_3950

3. D Amino acid dehydrogenase  orn D
   Flavin adenine dinucleotide oxidized + H2O + D-Ornithine -> 5-Amino-2-oxopentanoate + Flavin adenine dinucleotide reduced + Ammonium  (cytosol)
   Genes: Echvi_3950

4. D Amino acid dehydrogenase  pro D
   Flavin adenine dinucleotide oxidized + D-Proline -> 1-Pyrroline-2-carboxylate + Flavin adenine dinucleotide reduced  (cytosol)
   Genes: Echvi_3950

5. Delta1 piperideine 2 carboxylate reductase
   1-Pyrroline-2-carboxylate + 2 H+ + Nicotinamide adenine dinucleotide phosphate - reduced -> Nicotinamide adenine dinucleotide phosphate + L-Proline  (cytosol)

6. D Amino acid dehydrogenase  ser D
   Flavin adenine dinucleotide oxidized + H2O + D-Serine -> Flavin adenine dinucleotide reduced + Hydroxypyruvate + Ammonium  (cytosol)
   Genes: Echvi_3950

7. Cysteine racemase
   L-Cysteine <-> D-Cysteine  (cytosol)